EMBL GEMs Pseudoglutamicibacter albus DNF00011: genome-scale metabolic model of Pseudoglutamicibacter albus DNF00011
Built automatically with CarveMe from the RefSeq genome (Machado et al. 2018, PMID 30192979).

The model has 1124 reactions, 880 metabolites and 475 genes. Metabolites by compartment: cytosol 668, periplasm 117, extracellular space 95.
The model file names no subsystems; reactions are grouped by the subsystem or pathway that their identifiers have in BiGG, VMH, KEGG or MetaCyc, so a group may be only a fragment of its pathway.

Subsystems (reactions, genes):
- Glycerophospholipid metabolism: 103, 9
- Exchange and demand reactions: 95, 0
- Cell Envelope Biosynthesis: 92, 29
- Transport, Inner Membrane: 85, 21
- Cofactor and Prosthetic Group Biosynthesis: 76, 63
- Transport: 57, 42
- Nucleotide Salvage Pathway: 52, 31
- Membrane Lipid Metabolism: 47, 13
- Alternate Carbon Metabolism: 44, 37
- Transport, extracellular: 37, 19
- Arginine and proline metabolism: 24, 22
- Inorganic Ion Transport and Metabolism: 23, 9
- Transport, Outer Membrane Porin: 21, 1
- Purine and Pyrimidine Biosynthesis: 20, 18
- Methionine Metabolism: 19, 10
- Tyrosine, Tryptophan, and Phenylalanine Metabolism: 19, 22
- Citric Acid Cycle: 16, 17
- Glycolysis / Gluconeogenesis: 16, 17
- Reactions with no subsystem: 16, 8
- Valine, leucine, and isoleucine metabolism: 15, 11
- Folate Metabolism: 14, 13
- Histidine metabolism: 14, 14
- Threonine and Lysine Metabolism: 12, 12
- Oxidative Phosphorylation: 12, 10
- Glycine and Serine Metabolism: 11, 9
- PHAs Metabolism: 8, 1
- Aromatic Compounds Degradation, B Ketoadipate pathway: 8, 8
- Pyruvate metabolism: 8, 5
- Carbohydrates and related molecules: 8, 5
- 4 hydroxyphenylacetate catabolism: 7, 4
- Cysteine Metabolism: 7, 7
- Pentose phosphate pathway: 7, 5
- Lysine metabolism: 6, 5
- Alanine and Aspartate Metabolism: 5, 6
- Redox Metabolism: 5, 5
- Murein Biosynthesis: 4, 4
- Amino acids and related molecules: 4, 4
- Polyprenyl Metabolism: 4, 1
- Phosphate and sulfur: 4, 1
- Glutamate metabolism: 4, 4
- TCA cycle: 3, 2
- Amino Acid Metabolism: 3, 4
- Methylglyoxal Metabolism: 3, 4
- Sulfur metabolism: 3, 2
- Aromatic Compound degradation: 3, 1
- Purine metabolism: 3, 1
- Fatty acid activation: 3, 2
- Membrane bioenergetics: 3, 1
- Putative Transporters: 3, 2
- Transport, Outer Membrane: 3, 0
- Vitamins and Cofactor Biosynthesis: 3, 3
- Anaplerotic Reactions: 3, 5
- Fatty Acid Degradation: 2, 2
- Nucleotide Metabolism: 2, 2
- Murein Recycling: 2, 1
- Glycine, serine and threonine metabolism: 2, 2
- Butanoate metabolism: 2, 2
- Aromatic Compounds Degradation, Toluene Pathway: 2, 1
- Pyrimidine metabolism: 2, 1
- Folate biosynthesis: 2, 0
- Fatty Acid Metabolism: 2, 0
- Galactose metabolism: 2, 0
- Glyoxylate and dicarboxylate metabolism: 2, 4
- Glycine, serine, alanine, and threonine metabolism: 2, 2
- Nitrogen metabolism: 2, 2
- Tyrosine metabolism: 2, 3
- Biomass and maintenance functions: 2, 3
- Gluconeogenesis: 2, 3
- Respiration: 2, 2
- Benzoate degradation: 1, 1
- Aminosugars metabolism: 1, 1
- Propanoate metabolism: 1, 3
- IMP Biosynthesis: 1, 3
- Ubiquinone Biosynthesis: 1, 1
- Alternate Carbon and Nitrogen source, Amines and Polyamines Metabolism: 1, 1
- Other Amino Acid Metabolism: 1, 1
- UTP/CTP de novo Synthesis: 1, 1
- Central Metabolism: 1, 1
- One carbon pool by folate: 1, 1
- Glucan Metabolism: 1, 0
- Glycerolipid metabolism: 1, 3
- Calvin cycle/Pentose phosphate pathway: 1, 0
- Channel-type facilitator: 1, 4
- Inositol phosphate metabolism: 1, 1
- 1 2 Propanediol Catabolism: 1, 0
- Energy Metabolism: 1, 2
- Nicotinate and nicotinamide metabolism: 1, 1
- Other: 1, 0
- Photorespiration/Glyoxylate Degredation: 1, 0
- CoA Biosynthesis: 1, 1
- Cofactor Metabolism: 1, 1
- Oxidoreduction of electron transfer metabolites: 1, 1
- Cofactor and Prosthetic Group Metabolism: 1, 3
- Tryptophan metabolism: 1, 1

Biomass reaction Biomass reaction: 0.000215957 10-Formyltetrahydrofolate + 0.497466 L-Alanine + 0.000215957 S-Adenosyl-L-methionine + 0.286451 L-Arginine + 0.233442 L-Asparagine + 0.233442 L-Aspartate + 52.4155 ATP + 0.00504062 Calcium + 0.00504062 Chloride + 0.000557809 Coenzyme A + 9.68419e-05 Co2+ + 0.129292 CTP + 0.000686609 Cu2+ + 0.0886878 L-Cysteine + 0.0253397 DATP + 0.0261638 DCTP + 0.0261638 DGTP + 0.0253397 DTTP + 0.000215957 Flavin adenine dinucleotide oxidized + 0.00650293 Fe2+ + 0.00756142 Fe3+ + 0.254849 L-Glutamine + 0.254849 L-Glutamate + 0.59329 Glycine + 0.208303 GTP + 47.0666 H2O + 0.0917461 L-Histidine + 0.281354 L-Isoleucine + 0.189029 Potassium + 0.436303 L-Leucine + 0.332324 L-Lysine + 0.148832 L-Methionine + 0.00840103 Magnesium + 0.000215957 5,10-Methylenetetrahydrofolate + 0.000669178 Mn2+ + 9.68419e-05 Menaquinol 8 + 0.00177318 Nicotinamide adenine dinucleotide + 0.000432883 Nicotinamide adenine dinucleotide phosphate + 0.179414 L-Phenylalanine + 0.214074 L-Proline + 0.000215957 Pyridoxal 5'-phosphate + 0.000215957 Riboflavin + 0.208977 L-Serine + 0.004201 Sulfate + 0.000215957 5,6,7,8-Tetrahydrofolate + 0.000215957 Thiamine diphosphate + 0.245675 L-Threonine + 0.0550478 L-Tryptophan + 0.133541 L-Tyrosine + 0.0968419 Undecaprenyl-diphospho-N-acetylmuramoyl-(N-acetylglucosamine)-L-ala-D-glu-meso-2,6-diaminopimeloyl-D-ala-D-ala + 0.139553 UTP + 0.409798 L-Valine + 0.000330231 Zinc => 52.2462 ADP + 52.2462 H+ + 52.242 Phosphate + 0.749462 Diphosphate